1309.331 (emmamglass/Bacterial_Pathogens_GENRE_Database): Propanoate metabolism
Organism: Streptococcus mutans
4 reactions and 6 genes.
The model file names no subsystems; reactions are grouped by the subsystem or pathway that their identifiers have in BiGG, VMH, KEGG or MetaCyc, so a group may be only a fragment of its pathway.
Gene identifiers with a prefix, such as smu:SMU_1978, appear to be sequence matches in KEGG and can belong to other species.

1. ATP:propanoate phosphotransferase, EC 2.7.2.1, 2.7.2.15
   Propionate + ATP <=> Propionyl phosphate + ADP  (cytosol)
   Genes: smu:SMU_1978 or achr:C2U31_11105

2. PTAALT-RXN, EC 2.3.1.-, 2.3.1.222, 2.3.1.8
   Phosphate + Propionyl-CoA <=> CoA + Propionyl phosphate  (cytosol)
   Genes: smj:SMULJ23_0989

3. 2-Hydroxybutyrate:NAD+ oxidoreductase, EC 1.1.1.27
   2-Hydroxybutyrate + NAD <=> NADH + H+ + 2-Oxobutyrate  (cytosol)
   Genes: smu:SMU_1115

4. 2-Oxobutanoate formate lyase, EC 2.3.1.-, 2.3.1.54
   2-Oxobutyrate + CoA <=> Propionyl-CoA + Formate  (cytosol)
   Genes: smut:SMUGS5_02130 or smu:SMU_402